One subsystem of 1812935.7 (emmamglass/ProbioticsAndWomensHealth), a genome-scale metabolic model of Enterobacter roggenkampii: 6 reactions and 11 genes.
The model file names no subsystems; reactions are grouped by the subsystem or pathway that their identifiers have in BiGG, VMH, KEGG or MetaCyc, so a group may be only a fragment of its pathway.
Gene identifiers with a prefix, such as hmo:HM1_1592, appear to be sequence matches in KEGG and can belong to other species.

1. Udp-N-Acetylmuramoyl-L-Alanyl-D-Glutamyl-L-Lysine:Alanyl-D-Alanine Ligase (Adp-Forming), EC 6.3.2.10
   UDP-N-acetylmuramoyl-L-alanyl-D-glutamyl-L-lysine + ATP + Ala-Ala ⇌ UDP-N-acetylmuramoyl-L-alanyl-D-glutamyl-L-lysyl-D-alanyl-D-alanine + ADP + Phosphate + H+  (cytosol)
   Genes: hmo:HM1_1592 or halk:CUU95_12670 or ern:BFV67_03480 or kim:G3T16_04170

2. Undecaprenyl-diphosphate phosphohydrolase, EC 3.6.1.27
   Bactoprenyl diphosphate + H2O → Undecaprenylphosphate + Phosphate + 2 H+  (cytosol)
   Genes: psed:DM292_00360 or ern:BFV67_06675 or tmai:FVE67_06405 or ern:BFV67_18750

3. Udpmurac(Oyl-L-Ala-D-Gamma-Glu-L-Lys-D-Ala-D-Ala):Undecaprenyl-Phosphate Phospho-N-Acetylmuramoyl-Pentapeptide-Transferase, EC 2.7.8.13
   UDPMurAc(oyl-L-Ala-D-gamma-Glu-L-Lys-D-Ala-D-Ala) + Undecaprenylphosphate ⇌ MurAc(oyl-L-Ala-D-gamma-Glu-L-Lys-D-Ala-D-Ala)-diphospho- undecaprenol + UMP  (cytosol)
   Genes: enc:ECL_00884

4. Udp-N-Acetylmuramoyl-L-Alanyl-Gamma-D-Glutamyl-Meso-2,6-Diaminopimeloyl-D-Alanyl-D-Alanine:Undecaprenyl-Phosphate Phospho-N-Acetylmuramoyl-Pentapeptide-Transferase, EC 2.7.8.13
   Undecaprenylphosphate + UDP-N-acetylmuramoyl-L-alanyl-D-glutamyl-6-carboxy-L-lysyl-D-alanyl- D-alanine ⇌ UMP + Undecaprenyl-diphospho-N-acetylmuramoyl-L-alanyl-D-glutamyl-meso-2-6-diaminopimeloyl-D-alanyl-D-alanine  (cytosol)
   Genes: enc:ECL_00884

5. Udp-N-Acetyl-D-Glucosamine:Undecaprenyl-Diphospho-N-Acetylmuramoyl-L-Alanyl-Gamma-D-Glutamyl-Meso-2,6-Diaminopimeloyl-D-Alanyl-D-Alanine 4-Beta-N-Acetylglucosaminlytransferase, EC 2.4.1.227
   Undecaprenyl-diphospho-N-acetylmuramoyl-L-alanyl-D-glutamyl-meso-2-6-diaminopimeloyl-D-alanyl-D-alanine + UDP-N-acetylglucosamine ⇌ Undecaprenyl-diphospho-N-acetylmuramoyl--N-acetylglucosamine-L-ala-D-glu-meso-2-6-diaminopimeloyl-D-ala-D-ala + UDP  (cytosol)
   Genes: lxy:O159_16300 or ern:BFV67_03500

6. Udp-N-Acetyl-D-Glucosamine:N-Acetyl-Alpha-D-Muramyl(Oyl-L-Ala-Gamma-D-Glu-L-Lys-D-Ala-D-Ala)-Diphosphoundecaprenol 4-Beta-N-Acetylglucosaminlytransferase, EC 2.4.1.227
   MurAc(oyl-L-Ala-D-gamma-Glu-L-Lys-D-Ala-D-Ala)-diphospho- undecaprenol + UDP-N-acetylglucosamine ⇌ Undecaprenyl-diphospho-N-acetylmuramoyl-(N-acetylglucosamine)-L-alanyl-gamma-D-glutamyl-L-lysyl-D-alanyl-D-alanine + UDP  (cytosol)
   Genes: lxy:O159_16300 or ern:BFV67_03500

Genes: hmo:HM1_1592, halk:CUU95_12670, ern:BFV67_03480, kim:G3T16_04170, psed:DM292_00360, ern:BFV67_06675, tmai:FVE67_06405, ern:BFV67_18750, lxy:O159_16300, ern:BFV67_03500, enc:ECL_00884

Subsystem: Peptidoglycan biosynthesis